Lactobacillus_johnsonii_MAG_01__testmultiplegenomes_RAST_fbamodel_SEED_model (TheMEMOLab/SalmonMicrobialGenomeAtlas_SMGA): Cysteine and methionine metabolism
Organism: Lactobacillus johnsonii
5 reactions and 6 genes.
The model file names no subsystems; reactions are grouped by the subsystem or pathway that their identifiers have in BiGG, VMH, KEGG or MetaCyc, so a group may be only a fragment of its pathway.

1. Methylthioadenosine methylthioribohydrolase, EC 3.2.2.16, 3.2.2.9
   H2O + 5-Methylthioadenosine <-> Adenine + 5-Methylthio-D-ribose  (cytosol_0)
   Genes: Lactobacillus_johnsonii_MAG_01__testmultiplegenomes.RAST.CDS.686 and Lactobacillus_johnsonii_MAG_01__testmultiplegenomes.RAST.CDS.686

2. S-Adenosyl-L-homocysteine homocysteinylribohydrolase, EC 3.2.2.9
   H2O + S-Adenosyl-homocysteine <-> Adenine + S-Ribosylhomocysteine  (cytosol_0)
   Genes: Lactobacillus_johnsonii_MAG_01__testmultiplegenomes.RAST.CDS.686

3. ATP L methionine S adenosyltransferase, EC 2.5.1.6
   H2O + ATP + L-Methionine -> Phosphate + PPi + S-Adenosyl-L-methionine + H+  (cytosol_0)
   Genes: Lactobacillus_johnsonii_MAG_01__testmultiplegenomes.RAST.CDS.346

4. L-Cysteine:2-oxoglutarate aminotransferase, EC 2.6.1.1, 2.6.1.3
   2-Oxoglutarate + L-Cysteine <-> L-Glutamate + Mercaptopyruvate  (cytosol_0)
   Genes: Lactobacillus_johnsonii_MAG_01__testmultiplegenomes.RAST.CDS.87 or Lactobacillus_johnsonii_MAG_01__testmultiplegenomes.RAST.CDS.612 or Lactobacillus_johnsonii_MAG_01__testmultiplegenomes.RAST.CDS.613

5. L-methionine:oxidized-thioredoxin S-oxidoreductase, EC 1.8.4.13, 1.8.4.14
   H2O + L-Methionine + trdox <-> L-Methionine S-oxide + trdrd  (cytosol_0)
   Genes: Lactobacillus_johnsonii_MAG_01__testmultiplegenomes.RAST.CDS.322